AGORA2 Helicobacter pylori BCS100H1: Folate metabolism
Organism: Helicobacter pylori BCS100H1
24 reactions and 18 genes.
Reactions are grouped by the subsystem they have in other AGORA2 strains.

1. 4-amino-4-deoxychorismate synthase (ADCS), EC 2.6.1.85
   chorismate + L-glutamine → 4-amino-4-deoxychorismate + L-glutamate  (cytoplasm)
   Genes: 981210.3.392_22.peg or 981210.3.886_21.peg

2. 4-aminobenzoate synthase (ADCL), EC 4.1.3.38
   4-amino-4-deoxychorismate → 4-Aminobenzoate + H+ + Pyruvate  (cytoplasm)
   Genes: 981210.3.392_22.peg

3. dihydropteroate synthase (DHPS), EC 2.5.1.15
   2-Amino-4-hydroxy-6-hydroxymethyl-7,8-dihydropteridine + 4-Aminobenzoate → Dihydropteroate + H2O  (cytoplasm)
   Genes: WP_000601398.1 or HPBCS100H1_RS07275 or WP_000570939.1

4. dihydrofolate synthase (DHFS), EC 6.3.2.12
   ATP + Dihydropteroate + L-glutamate → ADP + 7,8-Dihydrofolate + H+ + phosphate  (cytoplasm)
   Genes: 981210.3.1172_11_19.peg

5. dihydrofolate reductase (DHFOR2), EC 1.5.1.3
   7,8-Dihydrofolate + NADP+ ⇌ Folate + NADPH  (cytoplasm)
   Genes: HPBCS100H1_RS07275

6. Dihydrofolate Reductase (DHFR), EC 1.5.1.3
   7,8-Dihydrofolate + H+ + NADPH ⇌ NADP+ + 5,6,7,8-Tetrahydrofolate  (cytoplasm)
   Genes: 981210.3.1498_13.peg

7. 5-Formyltetrahydrofolate:L-glutamate N-formiminotransferase (5MTHFGLUNFT)
   5-formyltetrahydrofolate(2-) + L-glutamate ⇌ H+ + N-Formyl-L-glutamate + 5,6,7,8-Tetrahydrofolate  (cytoplasm)
   Genes: WP_000548386.1 or HPBCS100H1_RS03395

8. TetrahydrofolateL-glutamate gamma-ligase (ADP-forming) (FPGS_tm), EC 6.3.2.17
   ATP + L-glutamate + 5,6,7,8-Tetrahydrofolate → ADP + H+ + phosphate + Tetrahydrofolyl-[Glu](2)  (cytoplasm)
   Genes: 981210.3.1172_11_19.peg

9. Glutamate formiminotransferase (EC 2.1.2.5) @ Glutamate formyltransferase (GLUFORT)
   5-Formiminotetrahydrofolate + L-glutamate ⇌ N-Formimidoyl-L-glutamate + H+ + 5,6,7,8-Tetrahydrofolate  (cytoplasm)
   Genes: HPBCS100H1_RS03395 or WP_000548386.1

10. dihydropteroate synthase (FOLD3), EC 2.5.1.15
   2-Amino-4-hydroxy-6-hydroxymethyl-7,8-dihydropteridine diphosphate + 4-Aminobenzoate → Dihydropteroate + Diphosphate  (cytoplasm)
   Genes: 981210.3.1498_13.peg

11. Folylpolyglutamate Synthetase (10Fthf) (FPGS7), EC 6.3.2.17
   10-Formyltetrahydrofolate + ATP + 4 L-glutamate → 10-formyltetrahydrofolate-[Glu](5) + ADP + 3 H2O + H+ + phosphate  (cytoplasm)
   Genes: HPBCS100H1_RS05640 and HPBCS100H1_RS05640

12. Meso-diaminopimelate D-dehydrogenase (DAPMDH), EC 1.4.1.16
   meso-2,6-Diaminoheptanedioate + H2O + NADP+ ⇌ H+ + L-2-Amino-6-oxopimelate + NADPH + Ammonium  (cytoplasm)
   Genes: 981210.3.389.peg

13. Dihydroneopterin triphosphate pyrophosphatase (DNTPPA), EC 3.6.1.-
   7,8-dihydroneopterin 3-triphosphate(4-) + H2O → Dihydroneopterin monophosphate + H+ + Diphosphate  (cytoplasm)

14. Dihydroneopterin monophosphate dephosphorylase (DNMPPA), EC 3.6.1.-
   Dihydroneopterin monophosphate + H2O → Dihydroneopterin + phosphate  (cytoplasm)

15. dihydroneopterin aldolase (DHNPA), EC 4.1.2.25
   Dihydroneopterin → 2-Amino-4-hydroxy-6-hydroxymethyl-7,8-dihydropteridine + glycolaldehyde  (cytoplasm)
   Genes: 981210.3.1105_7.peg or 981210.3.748_7.peg

16. 2-amino-4-hydroxy-6-hydroxymethyldihydropteridine diphosphokinase (HPPK), EC 2.7.6.3
   2-Amino-4-hydroxy-6-hydroxymethyl-7,8-dihydropteridine + ATP → 2-Amino-4-hydroxy-6-hydroxymethyl-7,8-dihydropteridine diphosphate + AMP + H+  (cytoplasm)
   Genes: 981210.3.525.peg

17. 5-Formethyltetrahydrofolate Cyclo-Ligase (FTHFCL), EC 6.3.3.2
   5-formyltetrahydrofolate(2-) + ATP → ADP + 5,10-Methenyltetrahydrofolate + phosphate  (cytoplasm)
   Genes: WP_000816514.1 or HPBCS100H1_RS00235

18. Methenyltetrahydrofolate Cyclohydrolase (MTHFC), EC 3.5.4.9
   H2O + 5,10-Methenyltetrahydrofolate ⇌ 10-Formyltetrahydrofolate + H+  (cytoplasm)
   Genes: HPBCS100H1_RS04715 and HPBCS100H1_RS04715

19. Methylenetetrahydrofolate Dehydrogenase (NADP) (MTHFD), EC 1.5.1.5
   5,10-Methylenetetrahydrofolate + NADP+ ⇌ 5,10-Methenyltetrahydrofolate + NADPH  (cytoplasm)
   Genes: HPBCS100H1_RS04715 and HPBCS100H1_RS04715

20. GTP 7, 8-8, 9-Dihydrolase (r0120), EC 3.5.4.16
   GTP + H2O → Formamidopyrimidine nucleoside triphosphate  (cytoplasm)
   Genes: HPBCS100H1_RS07415

21. Formamidopyrimidine Nucleoside Triphosphate 7, 8-8, 9-Dihydrolase (r0775), EC 3.5.4.16
   Formamidopyrimidine nucleoside triphosphate + H2O → 2,5-Diaminopyrimidine nucleoside triphosphate + Formate + H+  (cytoplasm)
   Genes: HPBCS100H1_RS07415

22. GTP 7, 8-8, 9-Dihydrolase (r0777), EC 3.5.4.16
   2,5-Diaminopyrimidine nucleoside triphosphate → 2,5-Diamino-6-(5-triphosphoryl-3,4-trihydroxy-2-oxopentyl)- amino-4-oxopyrimidine  (cytoplasm)
   Genes: HPBCS100H1_RS07415

23. 2-Amino-4-Hydroxy-6- (Erythro-1, 2, 3-Trihydroxypropyl) Dihydropteridine Triphosphate 7, 8-8, 9-Dihydrolase (r0708), EC 3.5.4.16
   7,8-dihydroneopterin 3-triphosphate(4-) + H2O → 2,5-Diamino-6-(5-triphosphoryl-3,4-trihydroxy-2-oxopentyl)- amino-4-oxopyrimidine  (cytoplasm)
   Genes: HPBCS100H1_RS07415

24. 5-Methyltetrahydrofolate:NAD+ Oxidoreductase / Ec:1.5.1.20 (r0792)
   5-Methyltetrahydrofolate + NAD+ ⇌ 2 H+ + 5,10-Methylenetetrahydrofolate + NADH  (cytoplasm)